Gut microbiome atlas model msp_1788: Ubiquinone and other terpenoid-quinone biosynthesis
Organism: Lachnoanaerobaculum saburreum 2 (metagenomic species pangenome msp_1788)
3 reactions.
The model file names no subsystems; reactions are grouped by the subsystem or pathway that their identifiers have in BiGG, VMH, KEGG or MetaCyc, so a group may be only a fragment of its pathway.

- 2-Oxoglutarate + L-Tyrosine <-> L-Glutamate + p-hydroxyphenylpyruvate in the cytosol. L-Tyrosine:2-oxoglutarate aminotransferase (EC 2.6.1.1, 2.6.1.1, 2.6.1.9, 2.6.1.5, 2.6.1.57, 2.6.1.9), no gene assigned.
- 4-Hydroxybenzoate + Farnesylfarnesylgeraniol -> PPi + 3-Octaprenyl-4-hydroxybenzoate in the cytosol. Hydroxybenzoate octaprenyltransferase (EC 2.5.1.-), no gene assigned.
- 2-Succinyl-5-enolpyruvyl-6-hydroxy-3-cyclohexene-1-carboxylate -> Pyruvate + SHCHC in the cytosol. 2-succinyl-6-hydroxy-2,4-cyclohexadiene-1-carboxylate synthase (EC 4.2.99.20), no gene assigned.